One subsystem of Bacteroides fragilis 638R (cgj-tang/MAMBO_MCMC_run), a genome-scale metabolic model of Bacteroides fragilis 638R: 3 reactions and 6 genes.
The model file names no subsystems; reactions are grouped by the subsystem or pathway that their identifiers have in BiGG, VMH, KEGG or MetaCyc, so a group may be only a fragment of its pathway.

reaction | equation | compartment | EC | gene rule | PMID
Raffinose galactohydrolase | Water + Raffinose => D-Galactose + Sucrose | cytosol | 3.2.1.22 | 862962.26.peg.1512 [g311] or 862962.26.peg.284 [g312] or 862962.26.peg.290 [g313] or 862962.26.peg.4462 [g314] or 862962.26.peg.560 [g315] | -
galactokinase | ATP + D-Galactose => ADP + (2R,3R,4S,5R,6R)-3,4,5-trihydroxy-6-(hydroxymethyl)oxan-2-yl phosphate + proton | cytosol | 2.7.1.6 | 862962.26.peg.1671 [g307] | -
galactose-1-phosphate uridylyltransferase | (2R,3R,4S,5R,6R)-3,4,5-trihydroxy-6-(hydroxymethyl)oxan-2-yl phosphate + proton + UTP <=> Diphosphate + UDP-D-galactose(2-) | cytosol | 2.7.7.12 | - | -

Subsystem: Galactose metabolism